AGORA2 Bacillus cereus HuB13 1: Nitrogen metabolism
Organism: Bacillus cereus HuB13 1
6 reactions and 6 genes.

- Cyanate + H2O => Carbamate in the cytosol. carbamate hydro-lyase (EC 4.2.1.104), encoded by WP_016090269.1 or IGG_RS13580. MetaNetX MNXR17227.
- Carbamate + 2 H+ <=> CO2 + Ammonium in the cytosol. carbamate hydro-lyase (EC 4.2.1.104), encoded by WP_016090269.1 or IGG_RS13580. MetaNetX MNXR81877.
- Cyanate + H+ + Bicarbonate <=> Carbamate + CO2 in the cytosol. Cyanate C-N-lyase, encoded by IGG_RS13580 or WP_016090269.1.
- H2O + NAD+ + Ammonium <=> 2 H+ + Hydroxylamine + NADH in the cytosol. NADH:hydroxylamine oxidoreductase, encoded by WP_002101147.1 or IGG_RS15410.
- NADH + 2 Nitric oxide + 2 O2 => H+ + NAD+ + 2 Nitrate in the cytosol. nitric oxide dioxygenase (EC 1.14.12.17), encoded by 1053208.3.1781_87.peg or 1053208.3.4442_87.peg. MetaNetX MNXR3849.
- NADPH + 2 Nitric oxide + 2 O2 => H+ + NADP+ + 2 Nitrate in the cytosol. nitric oxide dioxygenase (EC 1.14.12.17), encoded by 1053208.3.1781_87.peg or 1053208.3.4442_87.peg. MetaNetX MNXR3850.

Genes: WP_016090269.1, IGG_RS13580, WP_002101147.1, IGG_RS15410, 1053208.3.1781_87.peg, 1053208.3.4442_87.peg